S1SBMLmodel (Benjamin-Reyes-S/MitoCore-curation-workflow): Tryptophan / Lysine Metabolism
Organism: Homo sapiens
4 reactions and 5 genes.

1. 2OXOADOXm 2-Oxoadipate + CoA + NAD+ --> Glutaryl-CoA + CO2 + NADH + H+, EC 1.2.4.2, 2.3.1.61, 1.8.1.4, 1.2.1.105, 1.2.1.52
   NAD [mitochondrion] + 2-Oxoadipate [mitochondrion] + CoA [mitochondrion] + 0.000102881 Pseudo-metabolite of protein ENSG00000091140 [sMOMENT] + 0.000102881 Pseudo-metabolite of protein ENSG00000105953 [sMOMENT] + 0.000102881 Pseudo-metabolite of protein ENSG00000119689 [sMOMENT] + 0.0225172 prot_pool pseudometabolite for unmeasured proteins [autoPACMEN] => NADH [mitochondrion] + CO2 [mitochondrion] + Glutaryl-CoA [mitochondrion] + arm reaction metabolite for splitting of 2OXOADOXm [sMOMENT]
   Genes: DLD and OGDH and DLST

2. r0541 Glutaryl-CoA + Q --> QH2 + Crotonoyl-CoA + CO2, EC 1.3.8.6
   H [mitochondrion] + Glutaryl-CoA [mitochondrion] + Ubiquinone [mitochondrion] + 5.78704e-05 Pseudo-metabolite of protein ENSG00000105607 [sMOMENT] + 0.00278513 prot_pool pseudometabolite for unmeasured proteins [autoPACMEN] => CO2 [mitochondrion] + Crotonoyl-CoA [mitochondrion] + Ubiquinol [mitochondrion]
   Genes: GCDH

3. 2OXOADOXm 2-Oxoadipate + CoA + NAD+ --> Glutaryl-CoA + CO2 + NADH + H+, EC 1.2.4.2, 2.3.1.61, 1.8.1.4, 1.2.1.105, 1.2.1.52
   NAD [mitochondrion] + 2-Oxoadipate [mitochondrion] + CoA [mitochondrion] + 0.000102881 Pseudo-metabolite of protein ENSG00000105953 [sMOMENT] + 0.000102881 Pseudo-metabolite of protein ENSG00000119689 [sMOMENT] + 0.0169434 prot_pool pseudometabolite for unmeasured proteins [autoPACMEN] => NADH [mitochondrion] + CO2 [mitochondrion] + Glutaryl-CoA [mitochondrion] + arm reaction metabolite for splitting of 2OXOADOXm [sMOMENT]
   Genes: OGDH and DLST

4. 2OXOADOXm 2-Oxoadipate + CoA + NAD+ --> Glutaryl-CoA + CO2 + NADH + H+, EC 1.2.4.2, 2.3.1.61, 1.8.1.4, 1.2.1.105, 1.2.1.52
   NAD [mitochondrion] + 2-Oxoadipate [mitochondrion] + CoA [mitochondrion] + 0.000102881 Pseudo-metabolite of protein ENSG00000119689 [sMOMENT] + 0.0156206 prot_pool pseudometabolite for unmeasured proteins [autoPACMEN] => NADH [mitochondrion] + CO2 [mitochondrion] + Glutaryl-CoA [mitochondrion] + arm reaction metabolite for splitting of 2OXOADOXm [sMOMENT]
   Genes: DLST and DHTKD1